One subsystem of Generated by homology with MetaCyc database (JunGeng/Microbiota-D3), a genome-scale metabolic model of Veillonella parvula DSM 2008: 5 reactions and 6 genes.

1. arginosuccinate synthetase;argininosuccinate synthase, EC 6.3.4.5
   ATP + L-aspartate + L-citrulline → AMP + L-arginino-succinate + diphosphate + H+  (system)
   Genes: CKV63_RS08085 [WP_004697508.1]

2. argininosuccinate lyase;argininosuccinase, EC 4.3.2.1
   L-arginino-succinate ⇌ L-arginine + fumarate  (system)
   Genes: argH [WP_012864813.1]

3. acetylornithine aminotransferase;acetylornithine transaminase;N-acetylornithine aminotransferase, EC 2.6.1.11
   2-oxoglutarate + N-acetyl-L-ornithine ⇌ N-acetyl-L-glutamate 5-semialdehyde + L-glutamate  (system)
   Genes: CKV63_RS06645 [WP_012864647.1]

4. acetylglutamate kinase, EC 2.7.2.8
   N-acetyl-L-glutamate + ATP ⇌ ADP + N-acetylglutamyl-phosphate  (system)
   Genes: argB [WP_012864648.1]

5. carbamoyl phosphate synthase;carbamoyl-phosphate synthetase;carbamoyl phosphate synthetase;glutamine-dependent carbamoyl-phosphate synthase;carbamoyl-phosphate synthase (glutamine-hydrolysing), EC 6.3.5.5
   2 ATP + L-glutamine + hydrogencarbonate + H2O → 2 ADP + carbamoyl phosphate + L-glutamate + 2 H+ + phosphate  (system)
   Genes: carA [WP_008715755.1] or carB [WP_012864092.1]

Genes: CKV63_RS08085, argH, CKV63_RS06645, argB, carA, carB

Subsystem: L-arginine biosynthesis III (via N-acetyl-L-citrulline)